One subsystem of AGORA2 Escherichia coli 90 2281, a genome-scale metabolic model of Escherichia coli 90 2281, version 2.01: 8 reactions and 13 genes.

- 2-Dehydro-3-deoxy-L-pentonate => 2,5-Dioxopentanoate + H2O in the cytosol. 2-Dehydro-3-deoxy-L-arabinonate hydro-lyase (EC 4.2.1.43), encoded by BC09_RS11140 or WP_000169624.1 or BC09_RS24500 or WP_000048190.1.
- L-ascorbate-6-phosphate + H2O => 3-keto-L-gulonate-6-phosphate + H+ in the cytosol. L-ascorbate 6-phosphate lactonase (EC 3.1.1.-), encoded by BC09_RS00355.
- D-Galactarate => 5-Dehydro-4-deoxy-D-glucarate + H2O in the cytosol. galactarate dehydratase (EC 4.2.1.42), encoded by BC09_RS05820 or (BC09_RS02370 or WP_001226597.1).
- 5-Dehydro-4-deoxy-D-glucarate => 2-Hydroxy-3-oxopropanoate + Pyruvate in the cytosol. 5-dehydro-4-deoxyglucarate aldolase (EC 4.1.2.20), encoded by BC09_RS05830.
- 2-Hydroxy-3-oxopropanoate + Pyruvate <=> 2-Dehydro-3-deoxy-D-glucarate in the cytosol. 2-dehydro-3-deoxyglucarate aldolase (EC 4.1.2.20), encoded by BC09_RS05830.
- D-glucarate(2-) => 5-Dehydro-4-deoxy-D-glucarate + H2O in the cytosol. glucarate dehydratase (EC 4.2.1.40), encoded by BC09_RS07530 or WP_000098255.1 or WP_000250627.1.
- D-glucarate(2-) => 2-Dehydro-3-deoxy-D-glucarate + H2O in the cytosol. D-glucarate hydro-lyase (EC 4.2.1.40), encoded by BC09_RS07530 or WP_000250627.1 or WP_000098255.1.
- L-gulono-1,4-lactone + H2O <=> L-gulonate + H+ in the cytosol. L-Gulono-1,4-lactone lactonohydrolase, encoded by WP_000635546.1.

Genes: BC09_RS11140, WP_000169624.1, BC09_RS24500, WP_000048190.1, BC09_RS05830, BC09_RS00355, BC09_RS05820, BC09_RS02370, WP_001226597.1, BC09_RS07530, WP_000098255.1, WP_000250627.1, WP_000635546.1

Subsystem: Ascorbate and aldarate metabolism